A KEGG organism pathway
Organism: Capnocytophaga canimorsus (Prokaryotes > Bacteria > Bacteroidota > Capnocytophaga)
Projected from a reference pathway through KEGG orthologs, so not all of it need apply to this organism.

Reaction sequence 1
(1) D-Ribulose 5-phosphate => D-Arabinose 5-phosphate. D-Arabinose 5-phosphate <=> D-Ribulose 5-phosphate (R01530, EC 5.3.1.13). Catalysed by arabinose-5-phosphate isomerase: Ccan_12170.
(2) D-Arabinose 5-phosphate => 3-Deoxy-D-manno-octulosonate 8-phosphate. 3-Deoxy-D-manno-octulosonate 8-phosphate + Orthophosphate <=> Phosphoenolpyruvate + D-Arabinose 5-phosphate + H2O (R03254, EC 2.5.1.55). Catalysed by 2-dehydro-3-deoxyphosphooctonate aldolase (KDO 8-P synthase): Ccan_19830.
(3) 3-Deoxy-D-manno-octulosonate 8-phosphate => 3-Deoxy-D-manno-octulosonate. 3-Deoxy-D-manno-octulosonate 8-phosphate + H2O <=> 3-Deoxy-D-manno-octulosonate + Orthophosphate (R03350, EC 3.1.3.45). Catalysed by 3-deoxy-D-manno-octulosonate 8-phosphate phosphatase (KDO 8-P phosphatase): Ccan_10150.
(4) 3-Deoxy-D-manno-octulosonate => CMP-3-deoxy-D-manno-octulosonate. CTP + 3-Deoxy-D-manno-octulosonate <=> Diphosphate + CMP-3-deoxy-D-manno-octulosonate (R03351, EC 2.7.7.38). Catalysed by 3-deoxy-manno-octulosonate cytidylyltransferase (CMP-KDO synthetase): Ccan_03250.

Reaction sequence 2
(1) D-Glucose 1-phosphate => dTDP-glucose. dTTP + D-Glucose 1-phosphate <=> Diphosphate + dTDP-glucose (R02328, EC 2.7.7.24). Catalysed by glucose-1-phosphate thymidylyltransferase: Ccan_23410.
(2) dTDP-glucose => dTDP-4-oxo-6-deoxy-D-glucose. dTDP-glucose <=> dTDP-4-oxo-6-deoxy-D-glucose + H2O (R06513, EC 4.2.1.46). Catalysed by dTDP-glucose 4,6-dehydratase: Ccan_02290, Ccan_22700.
(3) dTDP-4-oxo-6-deoxy-D-glucose <=> dTDP-4-dehydro-beta-L-rhamnose (R06514, EC 5.1.3.13). Catalysed by dTDP-4-dehydrorhamnose 3,5-epimerase: Ccan_23430.
(4) dTDP-4-dehydro-beta-L-rhamnose => dTDP-L-rhamnose. dTDP-L-rhamnose + NADP+ <=> dTDP-4-dehydro-beta-L-rhamnose + NADPH + H+ (R02777, EC 1.1.1.133). Catalysed by dTDP-4-dehydrorhamnose reductase: Ccan_23440.

Reaction sequence 3
(1) D-Fructose 6-phosphate <=> D-Mannose 6-phosphate. D-Mannose 6-phosphate <=> D-Fructose 6-phosphate (R00772, EC 5.3.1.8). Catalysed by mannose-6-phosphate isomerase: Ccan_08440.
(2) D-Mannose 6-phosphate <=> D-Mannose 1-phosphate (R01818, EC 5.4.2.8). Catalysed by phosphomannomutase: Ccan_06480.
(3) D-Mannose 1-phosphate => GDP-mannose. GTP + D-Mannose 1-phosphate <=> Diphosphate + GDP-mannose (R00885, EC 2.7.7.13). Catalysed by mannose-1-phosphate guanylyltransferase: Ccan_19890.

Reaction sequence 4
(1) UDP-glucose => UDP-glucuronate. UDP-glucose + H2O + 2 NAD+ <=> UDP-glucuronate + 2 NADH + 2 H+ (R00286, EC 1.1.1.22). Catalysed by UDPglucose 6-dehydrogenase: Ccan_23180.
(2) UDP-glucuronate <=> UDP-D-galacturonate (R01385, EC 5.1.3.6). Catalysed by UDP-glucuronate 4-epimerase: Ccan_23190.

Reaction sequence 5 (genes listed for only part of it)
(1) UDP-N-acetyl-alpha-D-glucosamine => UDP-2-acetamido-2,6-dideoxy-beta-L-arabino-hexos-4-ulose. Reaction R09697. No gene is listed for this step.
(2) UDP-2-acetamido-2,6-dideoxy-beta-L-arabino-hexos-4-ulose <=> UDP-2-acetamido-2,6-dideoxy-beta-L-lyxo-4-hexulose (R12553, EC 1.1.1.367). Catalysed by UDP-2-acetamido-2,6-beta-L-arabino-hexul-4-ose reductase: Ccan_23350.
(3) UDP-2-acetamido-2,6-dideoxy-beta-L-lyxo-4-hexulose => UDP-2-acetamido-2,6-dideoxy-beta-L-talose. UDP-2-acetamido-2,6-dideoxy-beta-L-lyxo-4-hexulose + NADPH + H+ <=> UDP-2-acetamido-2,6-dideoxy-beta-L-talose + NADP+ (R12552, EC 1.1.1.367). Catalysed by UDP-2-acetamido-2,6-beta-L-arabino-hexul-4-ose reductase: Ccan_23350.
(4) UDP-2-acetamido-2,6-dideoxy-beta-L-talose <=> UDP-N-acetyl-beta-L-fucosamine (R10676, EC 5.1.3.28). Catalysed by UDP-N-acetyl-L-fucosamine synthase: Ccan_23360.

Further reactions
UDP-N-acetyl-alpha-D-glucosamine => UDP-N-acetyl-3-(1-carboxyvinyl)-D-glucosamine. Phosphoenolpyruvate + UDP-N-acetyl-alpha-D-glucosamine <=> UDP-N-acetyl-3-(1-carboxyvinyl)-D-glucosamine + Orthophosphate (R00660, EC 2.5.1.7). Catalysed by UDP-N-acetylglucosamine 1-carboxyvinyltransferase: Ccan_13300.
UDP-N-acetyl-3-(1-carboxyvinyl)-D-glucosamine => UDP-N-acetylmuramate. UDP-N-acetylmuramate + NAD+ <=> UDP-N-acetyl-3-(1-carboxyvinyl)-D-glucosamine + NADH + H+ (R03191, EC 1.3.1.98). Catalysed by UDP-N-acetylmuramate dehydrogenase: Ccan_19300.
UDP-N-acetyl-3-(1-carboxyvinyl)-D-glucosamine => UDP-N-acetylmuramate. UDP-N-acetylmuramate + NADP+ <=> UDP-N-acetyl-3-(1-carboxyvinyl)-D-glucosamine + NADPH + H+ (R03192, EC 1.3.1.98). Catalysed by UDP-N-acetylmuramate dehydrogenase: Ccan_19300.
UDP-2-acetamido-2-deoxy-alpha-D-ribo-hex-3-uluronate => UDP-2-acetamido-3-amino-2,3-dideoxy-alpha-D-glucuronate. UDP-2-acetamido-2-deoxy-alpha-D-ribo-hex-3-uluronate + L-Glutamate <=> UDP-2-acetamido-3-amino-2,3-dideoxy-alpha-D-glucuronate + 2-Oxoglutarate (R10141, EC 2.6.1.98). Catalysed by UDP-2-acetamido-2-deoxy-ribo-hexuluronate aminotransferase: Ccan_18700.
1,6-Anhydro-N-acetyl-beta-muramate => N-Acetylmuramic acid 6-phosphate. ATP + 1,6-Anhydro-N-acetyl-beta-muramate + H2O <=> ADP + N-Acetylmuramic acid 6-phosphate (R12755, EC 2.7.1.170). Catalysed by anhydro-N-acetylmuramic acid kinase: Ccan_08420.
alpha-D-Glucose 6-phosphate => D-Glucose 1-phosphate. D-Glucose 1-phosphate <=> alpha-D-Glucose 6-phosphate (R00959, EC 5.4.2.2). Catalysed by phosphoglucomutase: Ccan_07910.
alpha-D-Galactose => alpha-D-Galactose 1-phosphate. ATP + alpha-D-Galactose <=> ADP + alpha-D-Galactose 1-phosphate (R01092, EC 2.7.1.6). Catalysed by galactokinase: Ccan_05590.
UDP-glucose <=> UDP-alpha-D-galactose (R00291, EC 5.1.3.2). Catalysed by UDP-glucose 4-epimerase: Ccan_01470.
alpha-D-Glucose 6-phosphate <=> D-Fructose 6-phosphate (R13199, EC 5.3.1.9). Catalysed by glucose-6-phosphate isomerase: Ccan_17560.

Name of this pathway: Biosynthesis of nucleotide sugars - Capnocytophaga canimorsus
KEGG pathway ccm01250
Class: Pathway map

Modules complete in this genome
CMP-KDO biosynthesis, ribulose-5P => CMP-KDO (M00063)
dTDP-L-Rha biosynthesis, Glc-1P => dTDP-L-Rha (M00793)
UDP-GlcA/GalA biosynthesis, UDP-Glc => UDP-GlcA => UDP-GalA (M00999)
GDP-Man biosynthesis, Fru-6P => GDP-Man (M01000)
